AGORA2 Enterococcus faecalis str C 19315 led 1b pp SCV: Folate metabolism
Organism: Enterococcus faecalis str C 19315 led 1b pp SCV
22 reactions and 14 genes.

1. 4-amino-4-deoxychorismate synthase, EC 2.6.1.85
   chorismate + L-glutamine -> 4-amino-4-deoxychorismate + L-glutamate  (cytosol)
   MetaNetX MNXR30623

2. 4-aminobenzoate synthase, EC 4.1.3.38
   4-amino-4-deoxychorismate -> 4-Aminobenzoate + H+ + Pyruvate  (cytosol)
   MetaNetX MNXR467

3. dihydropteroate synthase, EC 2.5.1.15
   2-Amino-4-hydroxy-6-hydroxymethyl-7,8-dihydropteridine + 4-Aminobenzoate -> Dihydropteroate + H2O  (cytosol)
   Genes: Q9E_RS14720
   MetaNetX MNXR1587

4. dihydrofolate synthase, EC 6.3.2.12
   ATP + Dihydropteroate + L-glutamate -> ADP + 7,8-Dihydrofolate + H+ + phosphate  (cytosol)
   Genes: 1151192.3.2465_11_19.peg
   MetaNetX MNXR32670

5. dihydrofolate reductase, EC 1.5.1.3
   7,8-Dihydrofolate + NADP+ <-> Folate + NADPH  (cytosol)
   Genes: Q9E_RS06480
   MetaNetX MNXR2269

6. Dihydrofolate Reductase, EC 1.5.1.3
   7,8-Dihydrofolate + H+ + NADPH <-> NADP+ + 5,6,7,8-Tetrahydrofolate  (cytosol)
   Genes: 1151192.3.2525_12.peg or 1151192.3.481_12.peg
   Rhea 15012; KEGG R00939; MetaNetX MNXR97401

7. TetrahydrofolateL-glutamate gamma-ligase (ADP-forming), EC 6.3.2.17
   ATP + L-glutamate + 5,6,7,8-Tetrahydrofolate -> ADP + H+ + phosphate + Tetrahydrofolyl-[Glu](2)  (cytosol)
   Genes: 1151192.3.2465_11_19.peg
   MetaNetX MNXR82872

8. Formate-Tetrahydrofolate Ligase, EC 6.3.2.17
   ATP + Formate + 5,6,7,8-Tetrahydrofolate -> 10-Formyltetrahydrofolate + ADP + phosphate  (cytosol)
   Genes: Q9E_RS07210
   MetaNetX MNXR2319

9. Folylpolyglutamate Synthetase (10Fthf), EC 6.3.2.17
   10-Formyltetrahydrofolate + ATP + 4 L-glutamate -> 10-formyltetrahydrofolate-[Glu](5) + ADP + 3 H2O + H+ + phosphate  (cytosol)
   Genes: Q9E_RS16340 and Q9E_RS16340
   MetaNetX MNXR81305

10. Methenyltetrahydrofolate Cyclohydrolase, EC 3.5.4.9
   H2O + 5,10-Methenyltetrahydrofolate <-> 10-Formyltetrahydrofolate + H+  (cytosol)
   Genes: Q9E_RS07210 or (Q9E_RS14190 and Q9E_RS14190)
   Rhea 23703; KEGG R01655; MetaNetX MNXR101748

11. dihydropteroate synthase, EC 2.5.1.15
   2-Amino-4-hydroxy-6-hydroxymethyl-7,8-dihydropteridine diphosphate + 4-Aminobenzoate -> Dihydropteroate + Diphosphate  (cytosol)
   Genes: 1151192.3.2138.peg
   MetaNetX MNXR69004

12. alkaline phosphatase (Dihydroneopterin), EC 3.1.3.1
   7,8-dihydroneopterin 3-triphosphate(4-) + 3 H2O -> Dihydroneopterin + 2 H+ + 3 phosphate  (cytosol)
   MetaNetX MNXR603

13. dihydroneopterin aldolase, EC 4.1.2.25
   Dihydroneopterin -> 2-Amino-4-hydroxy-6-hydroxymethyl-7,8-dihydropteridine + glycolaldehyde  (cytosol)
   Genes: 1151192.3.2134_7.peg
   MetaNetX MNXR1567

14. 2-amino-4-hydroxy-6-hydroxymethyldihydropteridine diphosphokinase, EC 2.7.6.3
   2-Amino-4-hydroxy-6-hydroxymethyl-7,8-dihydropteridine + ATP -> 2-Amino-4-hydroxy-6-hydroxymethyl-7,8-dihydropteridine diphosphate + AMP + H+  (cytosol)
   Genes: 1151192.3.2135.peg
   MetaNetX MNXR55638

15. Meso-diaminopimelate D-dehydrogenase, EC 1.4.1.16
   meso-2,6-Diaminoheptanedioate + H2O + NADP+ <-> H+ + L-2-Amino-6-oxopimelate + NADPH + Ammonium  (cytosol)
   Genes: 1151192.3.408.peg
   MetaNetX MNXR93769

16. 5-Formethyltetrahydrofolate Cyclo-Ligase, EC 6.3.3.2
   5-formyltetrahydrofolate(2-) + ATP -> ADP + 5,10-Methenyltetrahydrofolate + phosphate  (cytosol)
   Genes: Q9E_RS12145
   Rhea 10491; KEGG R02301; MetaNetX MNXR99668

17. Methylenetetrahydrofolate Dehydrogenase (NADP), EC 1.5.1.5
   5,10-Methylenetetrahydrofolate + NADP+ <-> 5,10-Methenyltetrahydrofolate + NADPH  (cytosol)
   Genes: Q9E_RS14190 and Q9E_RS14190
   Rhea 22815; KEGG R01220; MetaNetX MNXR101749

18. methylenetetrahydrofolate reductase NADPH2, EC 1.5.1.20
   5-Methyltetrahydrofolate + NADP+ <-> 2 H+ + 5,10-Methylenetetrahydrofolate + NADPH  (cytosol)
   MetaNetX MNXR3645

19. GTP 7, 8-8, 9-Dihydrolase, EC 3.5.4.16
   GTP + H2O -> Formamidopyrimidine nucleoside triphosphate  (cytosol)
   Genes: Q9E_RS14710
   MetaNetX MNXR2834

20. Formamidopyrimidine Nucleoside Triphosphate 7, 8-8, 9-Dihydrolase, EC 3.5.4.16
   Formamidopyrimidine nucleoside triphosphate + H2O -> 2,5-Diaminopyrimidine nucleoside triphosphate + Formate + H+  (cytosol)
   Genes: Q9E_RS14710
   MetaNetX MNXR85297

21. GTP 7, 8-8, 9-Dihydrolase, EC 3.5.4.16
   2,5-Diaminopyrimidine nucleoside triphosphate -> 2,5-Diamino-6-(5-triphosphoryl-3,4-trihydroxy-2-oxopentyl)- amino-4-oxopyrimidine  (cytosol)
   Genes: Q9E_RS14710
   MetaNetX MNXR74388

22. 2-Amino-4-Hydroxy-6- (Erythro-1, 2, 3-Trihydroxypropyl) Dihydropteridine Triphosphate 7, 8-8, 9-Dihydrolase, EC 3.5.4.16
   7,8-dihydroneopterin 3-triphosphate(4-) + H2O -> 2,5-Diamino-6-(5-triphosphoryl-3,4-trihydroxy-2-oxopentyl)- amino-4-oxopyrimidine  (cytosol)
   Genes: Q9E_RS14710
   MetaNetX MNXR74304